SRR9274662.asm1 (Gibbons-Lab/2021_microbiome_course_data): Xylan Metabolism
Organism: an organism or community that the file does not name
4 reactions and 2 genes.
The model file names no subsystems; reactions are grouped by the subsystem or pathway that their identifiers have in BiGG, VMH, KEGG or MetaCyc, so a group may be only a fragment of its pathway.

1. Alpha-glucuronidase, de-branching xylan
   H2O + Xylan (4 backbone units, 1 glcur side chain) ⇌ D-Glucuronate + Xylotetraose  (cytosol)

2. Exo-xylosidase
   3 H2O + Xylotetraose ⇌ 4 D-Xylose  (cytosol)
   Genes: k141_34_159 or k141_9_64

3. Exo-xylosidase
   2 H2O + Xylotriose ⇌ 3 D-Xylose  (cytosol)
   Genes: k141_34_159 or k141_9_64

4. Exo-xylosidase
   H2O + Xylobiose ⇌ 2 D-Xylose  (cytosol)
   Genes: k141_34_159 or k141_9_64

Genes: k141_34_159, k141_9_64